One subsystem of Parabacteroides_distasonis_MODEL (pavan-kumar-s/community_modelling), a genome-scale metabolic model of Parabacteroides distasonis: 67 reactions and 50 genes.
The model file names no subsystems; reactions are grouped by the subsystem or pathway that their identifiers have in BiGG, VMH, KEGG or MetaCyc, so a group may be only a fragment of its pathway.

reaction | equation | compartment | EC | gene rule | PMID
ATP:AMP phosphotransferase | ATP + AMP + H+ <=> 2 ADP | cytosol | 2.7.4.3 | Parabacteroides_distasonis.CDS.1719 | -
ATP:sulfate adenylyltransferase | ATP + Sulfate <=> PPi + APS | cytosol | 2.7.7.4 | Parabacteroides_distasonis.CDS.513 or Parabacteroides_distasonis.CDS.514 | -
ATP:adenylylsulfate 3'-phosphotransferase | ATP + APS => ADP + 3-phosphoadenylylsulfate + H+ | cytosol | 2.7.1.25 | Parabacteroides_distasonis.CDS.512 | -
XTP pyrophosphohydrolase | H2O + XTP => PPi + 2 H+ + XMP | cytosol | 3.6.1.-, 3.6.1.19, 3.6.1.66 | Parabacteroides_distasonis.CDS.2822 | -
Xanthosine-5'-phosphate:L-glutamine amido-ligase (AMP-forming) | H2O + ATP + L-Glutamine + XMP => PPi + AMP + L-Glutamate + 3 H+ + GMP | cytosol | 6.3.5.2 | (Parabacteroides_distasonis.CDS.1636 and Parabacteroides_distasonis.CDS.1635) or (Parabacteroides_distasonis.CDS.1636 and Parabacteroides_distasonis.CDS.1635) | -
Guanosine 5'-monophosphate phosphohydrolase | H2O + GMP => Phosphate + Guanosine | cytosol | 3.1.3.5 | Parabacteroides_distasonis.CDS.2468 or (Parabacteroides_distasonis.CDS.1603 and Parabacteroides_distasonis.CDS.1121) or Parabacteroides_distasonis.CDS.2254 | -
guanosine:phosphate alpha-D-ribosyltransferase | Phosphate + Guanosine <=> Guanine + Ribose 1-phosphate | cytosol | 2.4.2.1, 2.4.2.15 | Parabacteroides_distasonis.CDS.1970 and Parabacteroides_distasonis.CDS.750 | -
GMP:diphosphate 5-phospho-alpha-D-ribosyltransferase | PRPP + Guanine => PPi + H+ + GMP | cytosol | 2.4.2.8, 2.4.2.7, 2.4.2.22 | Parabacteroides_distasonis.CDS.1720 | -
ATP:GMP phosphotransferase | ATP + H+ + GMP <=> ADP + GDP | cytosol | 2.7.4.8 | Parabacteroides_distasonis.CDS.3135 | -
Deoxyguanosine:orthophosphate ribosyltransferase | Phosphate + Deoxyguanosine <=> Guanine + deoxyribose-1-phosphate | cytosol | 2.4.2.1, 2.4.2.4 | Parabacteroides_distasonis.CDS.1970 and Parabacteroides_distasonis.CDS.750 | -
Guanine aminohydrolase | H2O + H+ + Guanine => NH3 + XAN | cytosol | 3.5.4.3 | Parabacteroides_distasonis.CDS.791 | -
Xanthosine ribohydrolase | H2O + Xanthosine <=> D-Ribose + XAN | cytosol | 3.2.2.8, 3.2.2.1 | Parabacteroides_distasonis.CDS.139 | -
Inosine ribohydrolase | H2O + Inosine <=> D-Ribose + HYXN | cytosol | 3.2.2.8, 3.2.2.1, 3.2.2.2 | Parabacteroides_distasonis.CDS.139 | -
Guanosine ribohydrolase | H2O + Guanosine <=> D-Ribose + Guanine | cytosol | 3.2.2.8, 3.2.2.1 | Parabacteroides_distasonis.CDS.139 | -
IMP:diphosphate phospho-D-ribosyltransferase | PRPP + HYXN => PPi + H+ + IMP | cytosol | 2.4.2.8 | Parabacteroides_distasonis.CDS.1720 | -
IMP:L-aspartate ligase (GDP-forming) | GTP + L-Aspartate + IMP => Phosphate + GDP + 2 H+ + Adenylosuccinate | cytosol | 6.3.4.4 | Parabacteroides_distasonis.CDS.3274 | -
N6-(1,2-dicarboxyethyl)AMP AMP-lyase (fumarate-forming) | Adenylosuccinate <=> AMP + Fumarate | cytosol | 4.3.2.2 | Parabacteroides_distasonis.CDS.3345 or Parabacteroides_distasonis.CDS.3345 | -
1-(5'-Phosphoribosyl)-5-amino-4-(N-succinocarboxamide)-imidazole AMP-lyase | SAICAR <=> H+ + Fumarate + AICAR | cytosol | 4.3.2.2 | Parabacteroides_distasonis.CDS.3345 | -
10-Formyltetrahydrofolate:5'-phosphoribosyl-5-amino-4-imidazolecarboxamide formyltransferase | 10-Formyltetrahydrofolate + AICAR <=> Tetrahydrofolate + FAICAR | cytosol | 2.1.2.3 | Parabacteroides_distasonis.CDS.1706 | -
10-Formyltetrahydrofolate:5'-phosphoribosylglycinamide formyltransferase | 10-Formyltetrahydrofolate + GAR <=> H+ + Tetrahydrofolate + N-Formyl-GAR | cytosol | 2.1.2.2 | Parabacteroides_distasonis.CDS.2664 | -
5'-Phosphoribosylformylglycinamide:L-glutamine amido-ligase (ADP-forming) | H2O + ATP + L-Glutamine + N-Formyl-GAR => ADP + Phosphate + L-Glutamate + H+ + 5'-Phosphoribosylformylglycinamidine | cytosol | 6.3.5.3 | Parabacteroides_distasonis.CDS.2367 | -
2-(Formamido)-N1-(5-phosphoribosyl)acetamidine cyclo-ligase (ADP-forming) | ATP + 5'-Phosphoribosylformylglycinamidine => ADP + Phosphate + H+ + AIR | cytosol | 6.3.3.1 | Parabacteroides_distasonis.CDS.1955 | -
IMP 1,2-hydrolase (decyclizing) | H2O + IMP <=> FAICAR | cytosol | 2.1.2.3, 3.5.4.10 | Parabacteroides_distasonis.CDS.1706 | -
Inosine 5'-monophosphate phosphohydrolase | H2O + IMP => Phosphate + Inosine | cytosol | 3.1.3.5, 3.1.3.99 | Parabacteroides_distasonis.CDS.2468 or (Parabacteroides_distasonis.CDS.1603 and Parabacteroides_distasonis.CDS.1121) or Parabacteroides_distasonis.CDS.2254 | -
inosine:phosphate alpha-D-ribosyltransferase | Phosphate + Inosine <=> HYXN + Ribose 1-phosphate | cytosol | 2.4.2.1, 2.4.2.15 | Parabacteroides_distasonis.CDS.1970 and Parabacteroides_distasonis.CDS.750 | -
Deoxyinosine:orthophosphate ribosyltransferase | Phosphate + Deoxyinosine <=> HYXN + deoxyribose-1-phosphate | cytosol | 2.4.2.1, 2.4.2.4 | Parabacteroides_distasonis.CDS.1970 and Parabacteroides_distasonis.CDS.750 | -
Deoxyadenosine:orthophosphate ribosyltransferase | Phosphate + Deoxyadenosine <=> Adenine + deoxyribose-1-phosphate | cytosol | 2.4.2.1 | Parabacteroides_distasonis.CDS.1970 and Parabacteroides_distasonis.CDS.750 | -
Adenine aminohydrolase | H2O + H+ + Adenine => NH3 + HYXN | cytosol | 3.5.4.2 | Parabacteroides_distasonis.CDS.2791 | -
AMP phosphoribohydrolase | H2O + AMP <=> ribose-5-phosphate + Adenine | cytosol | 3.2.2.4 | Parabacteroides_distasonis.CDS.779 | -
Adenosine:phosphate alpha-D-ribosyltransferase | Phosphate + Adenosine <=> Adenine + Ribose 1-phosphate | cytosol | 2.4.2.1 | Parabacteroides_distasonis.CDS.1970 and Parabacteroides_distasonis.CDS.750 | -
Xanthosine:orthophosphate ribosyltransferase | Phosphate + Xanthosine <=> XAN + Ribose 1-phosphate | cytosol | 2.4.2.1, 2.4.2.- | Parabacteroides_distasonis.CDS.1970 and Parabacteroides_distasonis.CDS.750 | -
XMP:pyrophosphate phosphoribosyltransferase | PRPP + XAN => PPi + H+ + XMP | cytosol | 2.4.2.8, 2.4.2.22 | Parabacteroides_distasonis.CDS.1183 | -
Xanthosine 5'-phosphate phosphohydrolase | H2O + XMP => Phosphate + Xanthosine | cytosol | 3.1.3.5 | Parabacteroides_distasonis.CDS.2468 or (Parabacteroides_distasonis.CDS.1603 and Parabacteroides_distasonis.CDS.1121) or Parabacteroides_distasonis.CDS.2254 | -
IMP:NAD+ oxidoreductase | H2O + NAD + IMP <=> NADH + H+ + XMP | cytosol | 1.1.1.205 | Parabacteroides_distasonis.CDS.2164 and Parabacteroides_distasonis.CDS.1526 | -
guanosine-3',5'-bis(diphosphate) 3'-diphosphohydrolase | H2O + Guanosine 3',5'-bis(diphosphate) => PPi + GDP | cytosol | 3.1.7.2 | Parabacteroides_distasonis.CDS.2379 | -
2'-Deoxyguanosine 5'-triphosphate:oxydized-thioredoxin 2'-oxidoreductase | GTP + trdrd => H2O + dGTP + trdox | cytosol | 1.17.4.2 | Parabacteroides_distasonis.CDS.3664 | -
dGTP:pyruvate 2-O-phosphotransferase | Pyruvate + dGTP <=> Phosphoenolpyruvate + H+ + dGDP | cytosol | 2.7.1.40 | Parabacteroides_distasonis.CDS.3775 | -
dATP:pyruvate 2-O-phosphotransferase | Pyruvate + dATP <=> Phosphoenolpyruvate + H+ + dADP | cytosol | 2.7.1.40 | Parabacteroides_distasonis.CDS.3775 | -
ATP:dAMP phosphotransferase | ATP + H+ + dAMP <=> ADP + dADP | cytosol | 2.7.4.11, 2.7.4.3 | Parabacteroides_distasonis.CDS.1719 | -
ATP:dADP phosphotransferase | ATP + dADP <=> ADP + dATP | cytosol | 2.7.4.6 | Parabacteroides_distasonis.CDS.1267 | -
ATP:(d)GMP phosphotransferase | ATP + H+ + dGMP <=> ADP + dGDP | cytosol | 2.7.4.12, 2.7.4.8 | Parabacteroides_distasonis.CDS.3135 | -
ATP:dGDP phosphotransferase | ATP + dGDP <=> ADP + dGTP | cytosol | 2.7.4.6 | Parabacteroides_distasonis.CDS.1267 | -
dGTP triphosphohydrolase | H2O + dGTP <=> Deoxyguanosine + Triphosphate | cytosol | 3.1.5.1 | Parabacteroides_distasonis.CDS.3694 | -
2'-Deoxyguanosine 5'-triphosphate diphosphohydrolase | H2O + dGTP => PPi + 2 H+ + dGMP | cytosol | 3.6.1.-, 3.6.1.19 | Parabacteroides_distasonis.CDS.3265 | -
2'-Deoxyguanosine 5'-monophosphate phosphohydrolase | H2O + dGMP => Phosphate + Deoxyguanosine | cytosol | 3.1.3.5 | Parabacteroides_distasonis.CDS.2254 or Parabacteroides_distasonis.CDS.2468 or (Parabacteroides_distasonis.CDS.1603 and Parabacteroides_distasonis.CDS.1121) | -
rxn04457 | 5-Hydroxy-2-oxo-4-ureido-2,5-dihydro-1H-imidazole-5-carboxylate => CO2 + (R)-Allantoin | cytosol | - | - | -
5-phosphoribosylamine:diphosphate phospho-alpha-D-ribosyltransferase (glutamate-amidating) | H2O + L-Glutamine + PRPP => PPi + L-Glutamate + H+ + 5-Phosphoribosylamine | cytosol | 2.4.2.14 | Parabacteroides_distasonis.CDS.230 and Parabacteroides_distasonis.CDS.4022 | -
5-Phospho-D-ribosylamine:glycine ligase (ADP-forming) | ATP + Glycine + 5-Phosphoribosylamine => ADP + Phosphate + H+ + GAR | cytosol | 6.3.4.13 | Parabacteroides_distasonis.CDS.2920 | -
ATP:GDP phosphotransferase | ATP + GDP <=> ADP + GTP | cytosol | 2.7.4.6 | Parabacteroides_distasonis.CDS.1267 | -
Adenosine 5'-monophosphate phosphohydrolase | H2O + AMP => Phosphate + Adenosine | cytosol | 3.1.3.5 | Parabacteroides_distasonis.CDS.2468 or (Parabacteroides_distasonis.CDS.1603 and Parabacteroides_distasonis.CDS.1121) | -
5-carboxyamino-1-(5-phospho-D-ribosyl)imidazole carboxymutase | 5-phosphoribosyl-5-carboxyaminoimidazole <=> 5'-Phosphoribosyl-4-carboxy-5-aminoimidazole | cytosol | 5.4.99.18 | Parabacteroides_distasonis.CDS.3007 | -
1-(5-Phosphoribosyl)-5-amino-4-carboxyimidazole:L-aspartate ligase (ADP-forming) | ATP + L-Aspartate + 5'-Phosphoribosyl-4-carboxy-5-aminoimidazole => ADP + Phosphate + H+ + SAICAR | cytosol | 6.3.2.6 | Parabacteroides_distasonis.CDS.1804 | -
ATP:IDP phosphotransferase | ATP + IDP <=> ADP + ITP | cytosol | 2.7.4.6 | Parabacteroides_distasonis.CDS.1267 | -
Inosine 5'-triphosphate pyrophosphohydrolase | H2O + ITP => PPi + 2 H+ + IMP | cytosol | 3.6.1.-, 3.6.1.19, 3.6.1.8 | Parabacteroides_distasonis.CDS.2822 | -
GTP:pyruvate 2-O-phosphotransferase | Pyruvate + GTP => GDP + Phosphoenolpyruvate + H+ | cytosol | 2.7.1.40 | Parabacteroides_distasonis.CDS.3775 | -
ATP:GTP 3'-diphosphotransferase | ATP + GTP => AMP + 2 H+ + Guanosine 5'-triphosphate,3'-diphosphate | cytosol | 2.7.6.5 | Parabacteroides_distasonis.CDS.1903 or Parabacteroides_distasonis.CDS.2379 | -
ATP diphosphate-lyase (cyclizing; 3',5'-cyclic-AMP-forming) | ATP => PPi + H+ + cAMP | cytosol | 4.6.1.1 | Parabacteroides_distasonis.CDS.646 or Parabacteroides_distasonis.CDS.647 | -
2',3'-Cyclic AMP 3'-nucleotidohydrolase | H2O + 2',3'-Cyclic AMP => H+ + 3'-AMP | cytosol | 3.1.4.16 | Parabacteroides_distasonis.CDS.1603 and Parabacteroides_distasonis.CDS.1121 | -
2',3'-Cyclic GMP 3'-nucleotidohydrolase | H2O + 2',3'-Cyclic GMP => H+ + Gp | cytosol | 3.1.4.16 | Parabacteroides_distasonis.CDS.1603 and Parabacteroides_distasonis.CDS.1121 | -
GTP phosphohydrolase (vesicle-releasing) | H2O + GTP => Phosphate + GDP + H+ | cytosol | 3.6.1.15, 3.6.5.6, 3.6.5.1, 3.6.5.5, 3.6.1.5, 3.6.5.3, 3.6.5.2, 3.6.5.4 | Parabacteroides_distasonis.CDS.3695 | -
2'-Deoxyadenosine 5'-monophosphate phosphohydrolase | H2O + dAMP => Phosphate + Deoxyadenosine | cytosol | 3.1.3.5 | (Parabacteroides_distasonis.CDS.1603 and Parabacteroides_distasonis.CDS.1121) or Parabacteroides_distasonis.CDS.2468 or Parabacteroides_distasonis.CDS.2254 | -
GTP diphosphohydrolase (diphosphate-forming) | H2O + GTP => PPi + 2 H+ + GMP | cytosol | 3.6.1.19, 3.6.1.8 | Parabacteroides_distasonis.CDS.3265 | -
2'-Deoxyguanosine 5'-diphosphate:oxidized-thioredoxin 2'-oxidoreductase | GDP + trdrd => H2O + dGDP + trdox | cytosol | 1.17.4.1 | Parabacteroides_distasonis.CDS.1606 and Parabacteroides_distasonis.CDS.3569 and Parabacteroides_distasonis.CDS.1388 and Parabacteroides_distasonis.CDS.1746 and Parabacteroides_distasonis.CDS.80 and Parabacteroides_distasonis.CDS.332 and Parabacteroides_distasonis.CDS.1795 | -
ATP diphosphohydrolase (diphosphate-forming) | H2O + ATP => PPi + AMP + 2 H+ | cytosol | 3.6.1.8 | Parabacteroides_distasonis.CDS.3265 | -
ATP:dIDP phosphotransferase | ATP + dIDP <=> ADP + dITP | cytosol | 2.7.4.6 | Parabacteroides_distasonis.CDS.1267 | -
2'-Deoxyinosine-5'-triphosphate pyrophosphohydrolase | H2O + dITP => PPi + 2 H+ + dIMP | cytosol | 3.6.1.-, 3.6.1.19 | Parabacteroides_distasonis.CDS.2822 | -
2'-Deoxyadenosine 5'-triphosphate:oxydized-thioredoxin 2'-oxidoreductase | ATP + trdrd => H2O + dATP + trdox | cytosol | 1.17.4.2 | Parabacteroides_distasonis.CDS.3664 | -

Genes: Parabacteroides_distasonis.CDS.1719, Parabacteroides_distasonis.CDS.513, Parabacteroides_distasonis.CDS.514, Parabacteroides_distasonis.CDS.1720, Parabacteroides_distasonis.CDS.1970, Parabacteroides_distasonis.CDS.750, Parabacteroides_distasonis.CDS.3345, Parabacteroides_distasonis.CDS.2822, Parabacteroides_distasonis.CDS.512, Parabacteroides_distasonis.CDS.2379, Parabacteroides_distasonis.CDS.2791, Parabacteroides_distasonis.CDS.2468, Parabacteroides_distasonis.CDS.1603, Parabacteroides_distasonis.CDS.1121, Parabacteroides_distasonis.CDS.2254, Parabacteroides_distasonis.CDS.779, Parabacteroides_distasonis.CDS.3775, Parabacteroides_distasonis.CDS.1636, Parabacteroides_distasonis.CDS.1635, Parabacteroides_distasonis.CDS.3664, Parabacteroides_distasonis.CDS.139, Parabacteroides_distasonis.CDS.230, Parabacteroides_distasonis.CDS.4022, Parabacteroides_distasonis.CDS.1267, Parabacteroides_distasonis.CDS.3274, Parabacteroides_distasonis.CDS.3694, Parabacteroides_distasonis.CDS.3135, Parabacteroides_distasonis.CDS.1804, Parabacteroides_distasonis.CDS.1183, Parabacteroides_distasonis.CDS.1706, Parabacteroides_distasonis.CDS.3007, Parabacteroides_distasonis.CDS.2920, Parabacteroides_distasonis.CDS.1903, Parabacteroides_distasonis.CDS.646, Parabacteroides_distasonis.CDS.647, Parabacteroides_distasonis.CDS.1955, Parabacteroides_distasonis.CDS.2164, Parabacteroides_distasonis.CDS.1526, Parabacteroides_distasonis.CDS.3695, Parabacteroides_distasonis.CDS.3265, Parabacteroides_distasonis.CDS.2367, Parabacteroides_distasonis.CDS.1606, Parabacteroides_distasonis.CDS.3569, Parabacteroides_distasonis.CDS.1388, Parabacteroides_distasonis.CDS.1746, Parabacteroides_distasonis.CDS.80, Parabacteroides_distasonis.CDS.332, Parabacteroides_distasonis.CDS.1795, Parabacteroides_distasonis.CDS.791, Parabacteroides_distasonis.CDS.2664

Subsystem: Purine metabolism